One subsystem of NT5001 (franciscozorrilla/melanie_screen_GEMs), a genome-scale metabolic model of an organism or community that the file does not name: 106 reactions and 89 genes.
The model file names no subsystems; reactions are grouped by the subsystem or pathway that their identifiers have in BiGG, VMH, KEGG or MetaCyc, so a group may be only a fragment of its pathway.

- H2O + 2-Hydroxyhepta-2-4-dienedioate => 2,4-Dihydroxyhept-2-enedioate in the cytosol. 2hh24dd hydratase, no gene assigned.
- 2,4-Dihydroxyhept-2-enedioate => Pyruvate + Succinic semialdehyde in the cytosol. 2,4-dihydroxyhept-2-ene-1,7-dioic acid aldolase (EC 4.1.2.52), no gene assigned.
- Methylisocitrate <=> Pyruvate + Succinate in the cytosol. Methylisocitrate lyase (EC 4.1.3.30), encoded by NZ_AP025240_1_3495.
- Propanoyl-CoA + Succinate => Propionate (n-C3:0) + Succinyl-CoA in the cytosol. Propanoyl-CoA: succinate CoA-transferase (EC 2.8.3.1), encoded by NZ_AP025240_1_1261.
- ADP + Propanoyl phosphate <=> ATP + Propionate (n-C3:0) in the cytosol. Propionate kinase (EC 2.7.2.15), encoded by NZ_AP025240_1_569.
- Succinyl-CoA => (S)-Methylmalonyl-CoA in the cytosol. Methylmalonyl-CoA mutase, encoded by NZ_AP025240_1_311.
- H+ + (S)-Methylmalonyl-CoA => CO2 + Propanoyl-CoA in the cytosol. Methylmalonyl-CoA decarboxylase (EC 4.1.1.9), no gene assigned.
- H2O + Oxaloacetate + Propanoyl-CoA => 2-Methylcitrate + Coenzyme A + H+ in the cytosol. 2-methylcitrate synthase (EC 2.3.3.5), no gene assigned.
- 2-Methylcitrate => Cis-2-Methylaconitate + H2O in the cytosol. 2-methylcitrate dehydratase (EC 4.2.1.79), no gene assigned.
- Cis-2-Methylaconitate + H2O <=> Methylisocitrate in the cytosol. 2-methylisocitrate dehydratase (EC 4.2.1.99), no gene assigned.
- 2-Oxobutanoate + Coenzyme A + Ferredoxin (oxidized form 4:2) <=> CO2 + H+ + Propanoyl-CoA + Ferredoxin (reduced form 4:2) in the cytosol. Pyruvate synthase, encoded by NZ_AP025240_1_2284 and NZ_AP025240_1_2285 and NZ_AP025240_1_2287.
- 4-Methyl-2-oxopentanoate + Coenzyme A + Ferredoxin (oxidized form 4:2) <=> CO2 + H+ + Isovaleryl-CoA + Ferredoxin (reduced form 4:2) in the cytosol. 4-methyl-2-oxopentaoate dehydrogenase (ferredoxin), encoded by NZ_AP025240_1_2284 and NZ_AP025240_1_2285 and NZ_AP025240_1_2287.
- 3-Methyl-2-oxobutanoate + Coenzyme A + Ferredoxin (oxidized form 4:2) <=> CO2 + H+ + Isobutyryl-CoA + Ferredoxin (reduced form 4:2) in the cytosol. 3-methyl-2-oxobutanoate dehydrogenase (ferredoxin), encoded by NZ_AP025240_1_2284 and NZ_AP025240_1_2285 and NZ_AP025240_1_2287.
- (S)-3-Methyl-2-oxopentanoate + Coenzyme A + Ferredoxin (oxidized form 4:2) <=> CO2 + H+ + 2-Methylbutanoyl-CoA + Ferredoxin (reduced form 4:2) in the cytosol. 3-methyl-2-oxopentanoate dehydrogenase (ferredoxin), encoded by NZ_AP025240_1_2284 and NZ_AP025240_1_2285 and NZ_AP025240_1_2287.
- Phosphate + Propanoyl-CoA => Coenzyme A + Propanoyl phosphate in the cytosol. Phosphate acetyltransferase (EC 2.3.1.8), encoded by NZ_AP025240_1_568.
- (R)-Methylmalonyl-CoA <=> (S)-Methylmalonyl-CoA in the cytosol. Methylmalonyl-CoA epimerase (EC 5.1.99.1), encoded by NZ_AP025240_1_2484.
- Succinyl-CoA => (R)-Methylmalonyl-CoA in the cytosol. Methylmalonyl-CoA mutase (EC 5.4.99.2), encoded by NZ_AP025240_1_311 or (NZ_AP025240_1_310 and NZ_AP025240_1_311).
- 5-Dehydro-D-gluconate + H+ + Nicotinamide adenine dinucleotide phosphate - reduced <=> D-Gluconate + Nicotinamide adenine dinucleotide phosphate in the cytosol. 5-dehydro-D-gluconate reductase (EC 1.1.1.69), encoded by NZ_AP025240_1_1208.
- D-Ribulose 5-phosphate <=> D-Arabinose 5-phosphate in the cytosol. Arabinose-5-phosphate isomerase (EC 5.3.1.13), encoded by NZ_AP025240_1_1372.
- 1,4-alpha-D-glucan => Maltohexaose in the periplasm. Alpha-amylase (periplasm), encoded by NZ_AP025240_1_1508.
- N-acetylmuramate 6-phosphate + H2O => N-Acetyl-D-glucosamine 6-phosphate + D-Lactate in the cytosol. N-acetylmuramate 6-phosphate hydrolase (EC 4.2.1.126), encoded by NZ_AP025240_1_2580.
- N-Acetyl-D-glucosamine 6-phosphate + H2O => Acetate + D-Glucosamine 6-phosphate in the cytosol. N-acetylglucosamine-6-phosphate deacetylase (EC 3.5.1.25), encoded by NZ_AP025240_1_34 or NZ_AP025240_1_4083.
- D-Glucosamine 6-phosphate + H2O => D-Fructose 6-phosphate + Ammonium in the cytosol. Glucosamine-6-phosphate deaminase (EC 3.5.99.6), encoded by NZ_AP025240_1_4070 or NZ_AP025240_1_4071.
- D-Mannose 6-phosphate <=> D-Fructose 6-phosphate in the cytosol. Mannose-6-phosphate isomerase (EC 5.3.1.8), encoded by NZ_AP025240_1_1726 or NZ_AP025240_1_3919.
- N-Acetyl-D-mannosamine 6-phosphate <=> N-Acetyl-D-glucosamine 6-phosphate in the cytosol. N-acetylmannosamine 6-phosphate epimerase (EC 5.1.3.9), no gene assigned.
- N-Acetylneuraminate => N-Acetyl-D-mannosamine + Pyruvate in the cytosol. N-Acetylneuraminate lyase (EC 4.1.3.3), encoded by NZ_AP025240_1_2053.
- Methanol + Nicotinamide adenine dinucleotide <=> Formaldehyde + H+ + Nicotinamide adenine dinucleotide - reduced in the cytosol. Alcohol dehydrogenase (methanol) (EC 1.1.1.244), encoded by NZ_AP025240_1_3493.
- D-Glyceraldehyde + H+ + Nicotinamide adenine dinucleotide - reduced <=> Glycerol + Nicotinamide adenine dinucleotide in the cytosol. Alcohol dehydrogenase (glycerol) (EC 1.1.1.72), encoded by NZ_AP025240_1_3144.
- ATP + Glycerol => ADP + Glycerol 3-phosphate + H+ in the cytosol. Glycerol kinase (EC 2.7.1.30), encoded by NZ_AP025240_1_418.
- Glycerol 3-phosphate + Nicotinamide adenine dinucleotide phosphate <=> Dihydroxyacetone phosphate + H+ + Nicotinamide adenine dinucleotide phosphate - reduced in the cytosol. Glycerol-3-phosphate dehydrogenase (NADP) (EC 1.1.1.94), encoded by NZ_AP025240_1_4063.
- Dihydroxyacetone phosphate + H2O => Dihydroxyacetone + Phosphate in the cytosol. Alkaline phosphatase (EC 3.1.3.2), encoded by NZ_AP025240_1_1621.
- Dihydroxyacetone + Phosphoenolpyruvate => Dihydroxyacetone phosphate + Pyruvate in the cytosol. Dihydroxyacetone phosphotransferase (EC 2.7.1.121), no gene assigned.
- L-Fuculose 1-phosphate <=> Dihydroxyacetone phosphate + L-Lactaldehyde in the cytosol. L-fuculose 1-phosphate aldolase (EC 4.1.2.17), no gene assigned.
- L-Rhamnulose 1-phosphate <=> Dihydroxyacetone phosphate + L-Lactaldehyde in the cytosol. Rhamnulose-1-phosphate aldolase (EC 4.1.2.19), encoded by NZ_AP025240_1_803.
- D-Tagatose 1,6-biphosphate <=> Dihydroxyacetone phosphate + Glyceraldehyde 3-phosphate in the cytosol. Tagatose-bisphosphate aldolase (EC 4.1.2.40), no gene assigned.
- H2O + L-Lactaldehyde + Nicotinamide adenine dinucleotide => 2 H+ + L-Lactate + Nicotinamide adenine dinucleotide - reduced in the cytosol. Lactaldehyde dehydrogenase (EC 1.2.1.22), encoded by NZ_AP025240_1_1775 or NZ_AP025240_1_3493.
- H+ + L-Lactaldehyde + Nicotinamide adenine dinucleotide - reduced <=> (S)-Propane-1,2-diol + Nicotinamide adenine dinucleotide in the cytosol. Lacaldehyde reductase (S-propane-1,2-diol forming) (EC 1.1.1.77), encoded by NZ_AP025240_1_1353 or NZ_AP025240_1_3493.
- Nicotinamide adenine dinucleotide + Butanol <=> Butanal + H+ + Nicotinamide adenine dinucleotide - reduced in the cytosol. Alcohol dehydrogenase (butanol) (EC 1.1.1, 1.1.1.-), encoded by NZ_AP025240_1_3493.
- Butanal + H2O + Nicotinamide adenine dinucleotide => Butyrate (n-C4:0) + 2 H+ + Nicotinamide adenine dinucleotide - reduced in the cytosol. Aldehyde dehydrogenase (butanal, NAD), no gene assigned.
- D-Altronate => 2-Dehydro-3-deoxy-D-gluconate + H2O in the cytosol. Altronate hydrolase (EC 4.2.1.7), encoded by NZ_AP025240_1_3183.
- 2-Dehydro-3-deoxy-D-gluconate + ATP => 2-Dehydro-3-deoxy-D-gluconate 6-phosphate + ADP + H+ in the cytosol. 2-dehydro-3-deoxygluconokinase (EC 2.7.1.45), encoded by NZ_AP025240_1_3185.
- D Arabinose <=> D-Ribulose in the cytosol. L-fucose isomerase (EC 5.3.1.3), encoded by NZ_AP025240_1_1296 or NZ_AP025240_1_1497.
- L-Arabinose <=> L-Ribulose in the cytosol. L-arabinose isomerase (EC 5.3.1.4), encoded by NZ_AP025240_1_2295.
- ATP + L-Ribulose => ADP + H+ + L-Ribulose 5-phosphate in the cytosol. L-ribulokinase (L-ribulose) (EC 2.7.1.16), encoded by NZ_AP025240_1_2294.
- L-Ribulose 5-phosphate <=> D-Xylulose 5-phosphate in the cytosol. L-ribulose-phosphate 4-epimerase (EC 5.1.3.4), encoded by NZ_AP025240_1_2296.
- H2O + Cyclic diguanosine monophosphate => H+ + 5-Phosphoguanylyl(3->5)guanosine in the cytosol. 3,5-cyclic-nucleotide phosphodiesterase, encoded by NZ_AP025240_1_3346 or NZ_AP025240_1_3961.
- ATP + Deoxyribose => 2-Deoxy-D-ribose 5-phosphate + ADP + H+ in the cytosol. Deoxyribokinase (EC 2.7.1.15), no gene assigned.
- 2-Deoxy-D-ribose 5-phosphate => Acetaldehyde + Glyceraldehyde 3-phosphate in the cytosol. Deoxyribose-phosphate aldolase (EC 4.1.2.4), encoded by NZ_AP025240_1_1312.
- 2-Deoxy-D-ribose 1-phosphate <=> 2-Deoxy-D-ribose 5-phosphate in the cytosol. Phosphopentomutase 2 (deoxyribose) (EC 5.4.2.7), no gene assigned.
- D-tartrate => H2O + Oxaloacetate in the cytosol. D(-)-tartrate dehydratase (EC 4.2.1.81), encoded by NZ_AP025240_1_1837.
- Butanoyl-CoA + Flavin adenine dinucleotide oxidized + H2O + Nicotinamide adenine dinucleotide => Acetoacetyl-CoA + Flavin adenine dinucleotide reduced + H+ + Nicotinamide adenine dinucleotide - reduced in the cytosol. Fatty acid oxidation (Butanoyl-CoA ), no gene assigned.
- L-Fucose <=> L-fuculose in the cytosol. L-fucose isomerase (EC 5.3.1.3), encoded by NZ_AP025240_1_1497 or NZ_AP025240_1_3835.
- ATP + L-fuculose => ADP + L-Fuculose 1-phosphate + H+ in the cytosol. L-fuculokinase (EC 2.7.1.51), no gene assigned.
- H2O + Sucrose 6-phosphate => D-Fructose + D-Glucose 6-phosphate in the cytosol. Beta-fructofuranosidase (EC 3.2.1.26), encoded by NZ_AP025240_1_3252.
- ATP + D-Fructose => ADP + D-Fructose 6-phosphate + H+ in the cytosol. Hexokinase (D-fructose:ATP) (EC 2.7.1.4), encoded by NZ_AP025240_1_1693.
- D-Glucose <=> D-Fructose in the cytosol. Xylose isomerase (EC 5.3.1.5), encoded by NZ_AP025240_1_3925.
- D-Glucose 1-phosphate <=> D-Glucose 6-phosphate in the cytosol. Phosphoglucomutase (EC 5.4.2.5), encoded by NZ_AP025240_1_1499 or NZ_AP025240_1_2750 or NZ_AP025240_1_4065.
- D-Glucose 6-phosphate + UDPglucose => H+ + Alpha,alpha'-Trehalose 6-phosphate + UDP in the cytosol. Alpha,alpha-trehalose-phosphate synthase (UDP-forming) (EC 2.4.1.15), encoded by NZ_AP025240_1_3336.
- H2O + Alpha,alpha'-Trehalose 6-phosphate => D-Glucose 6-phosphate + D-Glucose in the cytosol. Trehalose-6-phosphate hydrolase (EC 3.2.1.93), encoded by NZ_AP025240_1_1508.
- H2O + Alpha,alpha'-Trehalose 6-phosphate => Phosphate + Trehalose in the cytosol. Trehalose-phosphatase (EC 3.1.3.12), encoded by NZ_AP025240_1_3336.
- H2O + Trehalose => 2 D-Glucose in the cytosol. Alpha,alpha-trehalase (EC 3.2.1.28), encoded by NZ_AP025240_1_303.
- ATP + D-Fructose 1-phosphate => ADP + D-Fructose 1,6-bisphosphate + H+ in the cytosol. Fructose-1-phosphate kinase (EC 2.7.1.56), no gene assigned.
- Glycerol 2-phosphate + H2O => Glycerol + Phosphate in the cytosol. Glycerol-2-phosphate phosphatase (EC 3.1.3.19), encoded by NZ_AP025240_1_3400.
- H2O + Melibiose => D-Galactose + D-Glucose in the cytosol. A-galactosidase (melibiose) (EC 3.2.1.22), encoded by NZ_AP025240_1_2862 or NZ_AP025240_1_855.
- ATP + D-Galactose <=> ADP + Alpha-D-Galactose 1-phosphate + H+ in the cytosol. Galactokinase (EC 2.7.1.6), encoded by NZ_AP025240_1_2300.
- Alpha-D-Galactose 1-phosphate + UDPglucose <=> D-Glucose 1-phosphate + UDPgalactose in the cytosol. UDPglucose--hexose-1-phosphate uridylyltransferase (EC 2.7.7.12), no gene assigned.
- UDPglucose <=> UDPgalactose in the cytosol. UDPglucose 4-epimerase (EC 5.1.3.2), encoded by NZ_AP025240_1_1084 or NZ_AP025240_1_1609 or NZ_AP025240_1_3851.
- Galactitol 1-phosphate + Nicotinamide adenine dinucleotide <=> H+ + Nicotinamide adenine dinucleotide - reduced + D-Tagatose 6-phosphate in the cytosol. Galactitol-1-phosphate dehydrogenase (EC 1.1.1.251, 1.1.1.), encoded by NZ_AP025240_1_224.
- ATP + D-Tagatose 6-phosphate => ADP + H+ + D-Tagatose 1,6-biphosphate in the cytosol. Phosphofructokinase (EC 2.7.1.56), encoded by NZ_AP025240_1_1138 or NZ_AP025240_1_1921.
- D-Glucuronate <=> D-Fructuronate in the cytosol. Glucuronate isomerase (D-glucuronate) (EC 5.3.1.12), encoded by NZ_AP025240_1_3203.
- D-Mannonate + Nicotinamide adenine dinucleotide <=> D-Fructuronate + H+ + Nicotinamide adenine dinucleotide - reduced in the cytosol. Mannonate oxidoreductase (EC 1.1.1.57), no gene assigned.
- D-Galacturonate <=> D-Tagaturonate in the cytosol. Glucuronate isomerase (D-galacturonate) (EC 5.3.1.12), encoded by NZ_AP025240_1_3203.
- D-Altronate + Nicotinamide adenine dinucleotide <=> H+ + Nicotinamide adenine dinucleotide - reduced + D-Tagaturonate in the cytosol. Tagaturonate reductase (EC 1.1.1.58), encoded by NZ_AP025240_1_3204.
- ATP + D-Mannose => ADP + H+ + D-Mannose 6-phosphate in the cytosol. Hexokinase (D-mannose:ATP) (EC 2.7.1.7), no gene assigned.
- D-Mannose 1-phosphate <=> D-Mannose 6-phosphate in the cytosol. Phosphomannomutase (EC 5.4.2.8), encoded by NZ_AP025240_1_23 or NZ_AP025240_1_3753.
- Hydroxypyruvate <=> 2-Hydroxy-3-oxopropanoate in the cytosol. Hydroxypyruvate isomerase (EC 5.3.1.22), no gene assigned.
- 2-Hydroxy-3-oxopropanoate + H+ + Nicotinamide adenine dinucleotide - reduced <=> (R)-Glycerate + Nicotinamide adenine dinucleotide in the cytosol. Tartronate semialdehyde reductase (EC 1.1.1.60), no gene assigned.
- H+ + Hydroxypyruvate + Nicotinamide adenine dinucleotide - reduced => (R)-Glycerate + Nicotinamide adenine dinucleotide in the cytosol. Hydroxypyruvate reductase (NADH) (EC 1.1.1.81), encoded by NZ_AP025240_1_2491 or NZ_AP025240_1_3316 or NZ_AP025240_1_3878 or NZ_AP025240_1_85.
- Myo-Inositol + Nicotinamide adenine dinucleotide phosphate <=> H+ + Nicotinamide adenine dinucleotide phosphate - reduced + 2-Inosose in the cytosol. Ketoinositol reductase, encoded by NZ_AP025240_1_2024 or NZ_AP025240_1_817.
- H2O + Lactose => D-Galactose + D-Glucose in the cytosol. B-galactosidase (EC 3.2.1.23), encoded by NZ_AP025240_1_1254 or NZ_AP025240_1_1260 or NZ_AP025240_1_181 or NZ_AP025240_1_302 or NZ_AP025240_1_448.
- H2O + Lactose => D-Galactose + D-Glucose in the periplasm. B-galactosidase (EC 3.2.1.23), encoded by NZ_AP025240_1_1260.
- L-Lyxose => L-Xylulose in the cytosol. Lyxose isomerase (EC 5.3.1.-), encoded by NZ_AP025240_1_801.
- ATP + L-Xylulose => ADP + H+ + L-Xylulose 5-phosphate in the cytosol. L-xylulokinase (EC 2.7.1.53), no gene assigned.
- L-Xylulose 5-phosphate => L-Ribulose 5-phosphate in the cytosol. L-xylulose 5-phosphate 3-epimerase (EC 5.1.3.22), encoded by NZ_AP025240_1_2296.
- D-Mannonate => 2-Dehydro-3-deoxy-D-gluconate + H2O in the cytosol. D-mannonate hydrolyase (EC 4.2.1.8), encoded by NZ_AP025240_1_1364.
- 2-Oxobutanoate + Coenzyme A => Formate + Propanoyl-CoA in the cytosol. 2-Oxobutanoate formate lyase (EC 2.3.1.54), encoded by NZ_AP025240_1_2814 or (NZ_AP025240_1_1553 and NZ_AP025240_1_1554) or (NZ_AP025240_1_2814 and NZ_AP025240_1_2815).
- ATP + Coenzyme A + Phenylacetic acid => AMP + Phenylacetyl-CoA + Diphosphate in the cytosol. Phenylacetate-CoA ligase (EC 6.2.1.30), encoded by NZ_AP025240_1_2262.
- 2-Phosphoglycolate + H2O => Glycolate + Phosphate in the cytosol. Phosphoglycolate phosphatase (EC 3.1.3.18), encoded by NZ_AP025240_1_1629 or NZ_AP025240_1_1962 or NZ_AP025240_1_2599 or NZ_AP025240_1_2750 or NZ_AP025240_1_3615.
- Glycolate + Ubiquinone-8 => Glyoxylate + Ubiquinol-8 in the cytosol. Glycolate oxidase, no gene assigned.
- H2O + Propanal + Ferredoxin (oxidized form 4:2) => 3 H+ + Propionate (n-C3:0) + Ferredoxin (reduced form 4:2) in the cytosol. Propanal:ferredoxin oxidoreductase, no gene assigned.
- ATP + D-Ribose => ADP + H+ + Alpha-D-Ribose 5-phosphate in the cytosol. Ribokinase (EC 2.7.1.15), encoded by NZ_AP025240_1_934.
- L-Rhamnose <=> L-Rhamnulose in the cytosol. L-rhamnose isomerase (EC 5.3.1.14), encoded by NZ_AP025240_1_801.
- ATP + L-Rhamnulose => ADP + H+ + L-Rhamnulose 1-phosphate in the cytosol. Rhamnulokinase (EC 2.7.1.5), encoded by NZ_AP025240_1_800.
- H2O + Sucrose => D-Fructose + D-Glucose in the cytosol. Sucrose hydrolyzing enzyme (EC 3.2.1.48), encoded by NZ_AP025240_1_3252.
- 2-Oxoglutarate + O2 + Taurine => Aminoacetaldehyde + CO2 + H+ + Sulfite + Succinate in the cytosol. Taurine dioxygenase (EC 1.14.11.17), no gene assigned.
- D-Xylose <=> D-Xylulose in the cytosol. Xylose isomerase (EC 5.3.1.5), encoded by NZ_AP025240_1_3925.
- ATP + D-Xylulose => ADP + H+ + D-Xylulose 5-phosphate in the cytosol. Xylulokinase (EC 2.7.1.17), encoded by NZ_AP025240_1_3926.
- Maltose + Maltotriose => D-Glucose + Maltotetraose in the cytosol. Amylomaltase (maltotriose) (EC 2.4.1.25), encoded by NZ_AP025240_1_1514.
- Maltose + Maltotetraose => D-Glucose + Maltopentaose in the cytosol. Amylomaltase (maltotetraose) (EC 2.4.1.25), encoded by NZ_AP025240_1_1514.
- Maltose + Maltopentaose => D-Glucose + Maltohexaose in the cytosol. Amylomaltase (maltopentaose) (EC 2.4.1.25), encoded by NZ_AP025240_1_1514.
- Maltose + Maltohexaose => D-Glucose + Maltoheptaose in the cytosol. Amylomaltase (maltohexaose) (EC 2.4.1.25), encoded by NZ_AP025240_1_1514.
- H2O + Maltoheptaose => D-Glucose + Maltohexaose in the cytosol. Maltodextrin glucosidase (maltoheptaose) (EC 3.2.1.20), encoded by NZ_AP025240_1_1508 or NZ_AP025240_1_2862.
- H2O + Maltohexaose => D-Glucose + Maltopentaose in the cytosol. Maltodextrin glucosidase (maltohexaose) (EC 3.2.1.20), encoded by NZ_AP025240_1_1508 or NZ_AP025240_1_2862.
- H2O + Maltopentaose => D-Glucose + Maltotetraose in the cytosol. Maltodextrin glucosidase (maltopentaose) (EC 3.2.1.74), encoded by NZ_AP025240_1_1508 or NZ_AP025240_1_2862.
- H2O + Maltotetraose => D-Glucose + Maltotriose in the cytosol. Maltodextrin glucosidase (maltotetraose), encoded by NZ_AP025240_1_1508 or NZ_AP025240_1_2862.
- H2O + Maltotriose => D-Glucose + Maltose in the cytosol. Maltodextrin glucosidase (maltotriose) (EC 3.2.1.20), encoded by NZ_AP025240_1_1508 or NZ_AP025240_1_2862.

Genes: NZ_AP025240_1_1208, NZ_AP025240_1_1372, NZ_AP025240_1_1508, NZ_AP025240_1_2580, NZ_AP025240_1_2053, NZ_AP025240_1_34, NZ_AP025240_1_4083, NZ_AP025240_1_3493, NZ_AP025240_1_3144, NZ_AP025240_1_1621, NZ_AP025240_1_3183, NZ_AP025240_1_1514, NZ_AP025240_1_1296, NZ_AP025240_1_1497, NZ_AP025240_1_2295, NZ_AP025240_1_3346, NZ_AP025240_1_3961, NZ_AP025240_1_3185, NZ_AP025240_1_1312, NZ_AP025240_1_1837, NZ_AP025240_1_3835, NZ_AP025240_1_3252, NZ_AP025240_1_3400, NZ_AP025240_1_4063, NZ_AP025240_1_4070, NZ_AP025240_1_4071, NZ_AP025240_1_2300, NZ_AP025240_1_2862, NZ_AP025240_1_855, NZ_AP025240_1_224, NZ_AP025240_1_418, NZ_AP025240_1_3203, NZ_AP025240_1_1693, NZ_AP025240_1_2491, NZ_AP025240_1_3316, NZ_AP025240_1_3878, NZ_AP025240_1_85, NZ_AP025240_1_2024, NZ_AP025240_1_817, NZ_AP025240_1_1254, NZ_AP025240_1_1260, NZ_AP025240_1_181, NZ_AP025240_1_302, NZ_AP025240_1_448, NZ_AP025240_1_1775, NZ_AP025240_1_1353, NZ_AP025240_1_801, NZ_AP025240_1_1726, NZ_AP025240_1_3919, NZ_AP025240_1_3495, NZ_AP025240_1_2484, NZ_AP025240_1_311, NZ_AP025240_1_310, NZ_AP025240_1_1364, NZ_AP025240_1_2814, NZ_AP025240_1_1553, NZ_AP025240_1_1554, NZ_AP025240_1_2815, NZ_AP025240_1_2262, NZ_AP025240_1_1138, NZ_AP025240_1_1921, NZ_AP025240_1_1629, NZ_AP025240_1_1962, NZ_AP025240_1_2599, NZ_AP025240_1_2750, NZ_AP025240_1_3615, NZ_AP025240_1_1499, NZ_AP025240_1_4065, NZ_AP025240_1_23, NZ_AP025240_1_3753, NZ_AP025240_1_2284, NZ_AP025240_1_2285, NZ_AP025240_1_2287, NZ_AP025240_1_569, NZ_AP025240_1_1261, NZ_AP025240_1_568, NZ_AP025240_1_934, NZ_AP025240_1_2294, NZ_AP025240_1_2296, NZ_AP025240_1_800, NZ_AP025240_1_803, NZ_AP025240_1_3204, NZ_AP025240_1_3336, NZ_AP025240_1_303, NZ_AP025240_1_1084, NZ_AP025240_1_1609, NZ_AP025240_1_3851, NZ_AP025240_1_3925, NZ_AP025240_1_3926

Subsystem: Alternate Carbon Metabolism